De Novo Triacylglycerol Biosynthesis TG(18:2(9Z,12Z)/18:3(6Z,9Z,12Z)/18:4(6Z,9Z,12Z,15Z)) (SMP0090674, PW091694)

Organism: Rattus norvegicus
Category: Metabolite Pathway / Metabolic
Propagated by homology from SMP0024300

Steps:
1. NADH + Dihydroxyacetone phosphate + Hydrogen Ion => NAD + Glycerol 3-phosphate; enzyme: Glycerol-3-phosphate dehydrogenase [NAD(+)], cytoplasmic (Gpd1l)
2. Linoleoyl-CoA + Glycerol 3-phosphate => Coenzyme A + LPA(18:2(9Z,12Z)/0:0); enzyme: Glycerol-3-phosphate acyltransferase 2, mitochondrial (Gpat2)
3. Transport: LPA(18:2(9Z,12Z)/0:0) [Mitochondrial Outer Membrane] => LPA(18:2(9Z,12Z)/0:0) [Endoplasmic Reticulum Membrane]
4. LPA(18:2(9Z,12Z)/0:0) + gamma-Linolenoyl-CoA => Coenzyme A + PA(18:2(9Z,12Z)/18:3(6Z,9Z,12Z)); enzyme: 1-acylglycerol-3-phosphate O-acyltransferase 1
5. PA(18:2(9Z,12Z)/18:3(6Z,9Z,12Z)) + Water => DG(18:2(9Z,12Z)/18:3(6Z,9Z,12Z)/0:0) + Phosphate; enzyme: Lipin 2
6. DG(18:2(9Z,12Z)/18:3(6Z,9Z,12Z)/0:0) + Stearidonoyl-CoA => Coenzyme A + TG(18:2(9Z,12Z)/18:3(6Z,9Z,12Z)/18:4(6Z,9Z,12Z,15Z)); enzyme: Diacylglycerol O-acyltransferase (Dgat1)

Linked pathways:
Glycolysis via Dihydroxyacetone phosphate

Proteins:
Glycerol-3-phosphate dehydrogenase [NAD(+)] (Gpd1l, D3ZAP9); Glycerol-3-phosphate acyltransferase 2, mitochondrial (Gpat2, D3ZI76); 1-acylglycerol-3-phosphate O-acyltransferase 1; Lipin 2; Diacylglycerol O-acyltransferase 1 (Dgat1, Q9ERM3)

Metabolites:
Coenzyme A; DG(18:2(9Z,12Z)/18:3(6Z,9Z,12Z)/0:0); Dihydroxyacetone phosphate; Glycerol 3-phosphate; Hydrogen Ion; LPA(18:2(9Z,12Z)/0:0); Linoleoyl-CoA; NAD; NADH; PA(18:2(9Z,12Z)/18:3(6Z,9Z,12Z)); Phosphate; Stearidonoyl-CoA; TG(18:2(9Z,12Z)/18:3(6Z,9Z,12Z)/18:4(6Z,9Z,12Z,15Z)); Water; gamma-Linolenoyl-CoA

Description:
A triglyceride (TG, triacylglycerol, TAG, or triacylglyceride) is an ester derived from glycerol and three fatty acids. Triglycerides are the main constituents of body fat in humans and other animals, as well as vegetable fat. They are also present in the blood to enable the bidirectional transference of adipose fat and blood glucose from the liver, and are a major component of human skin oils (Wikipedia). De novo biosynthesis of triglycerides is also known as the phosphatidic acid pathway, and it is mainly associated with the liver and adipose tissue. All membrane-localized enzymes are coloured dark green in the image. First, dihydroxyacetone phosphate (or glycerone phosphate) from glycolysis is used by the cytosolic enzyme glycerol-3-phosphate dehydrogenase [NAD(+)] to synthesize sn-glycerol 3-phosphate. Second, the mitochondrial outer membrane enzyme glycerol-3-phosphate acyltransferase esterifies an acyl-group to the sn-1 position of sn-glycerol 3-phosphate to form 1-acyl-sn-glycerol 3-phosphate (lysophosphatidic acid or LPA). The next three steps are localized to the endoplasmic reticulum membrane. The enzyme 1-acyl-sn-glycerol-3-phosphate acyltransferase converts LPA into phosphatidic acid (1,2-diacyl-sn-glycerol 3-phosphate) by esterifying an acyl-group to the sn-2 position of the glycerol backbone. Next, magnesium-dependent phosphatidate phosphatase catalyzes the conversion of phosphatidic acid into diacylglycerol. Last, the enzyme diacylglycerol O-acyltransferase synthesizes triacylglycerol from diacylglycerol and a fatty acyl-CoA.

References:
PMID 15057822, PMID 22673903